alpha-Linolenic acid metabolism in Laribacter hongkongensis (strain HLHK9)
Subsystem of Path2Models BMID000000141110, a genome-scale metabolic model of Laribacter hongkongensis (strain HLHK9). It holds 9 reactions and 10 genes.
The model assigns no subsystems; reactions are grouped by the KEGG pathway of their KEGG reaction, so a group may be only a fragment of its pathway. Arrows are two-way because the pipeline did not curate directions.

- CoA + OPC4-3-ketoacyl-CoA <=> acetyl-CoA(4-) + jasmonoyl-CoA in the intracellular. R07899 (EC 2.3.1.16), encoded by LHK_01610. KEGG R07899.
- H2O + jasmonoyl-CoA <=> H(+) + CoA + (+)-7-iso-jasmonate in the intracellular. R07902 (EC 3.1.2.20, 3.2.1.-), encoded by MetaCyc_GHO5_2226_MONOMER. KEGG R07902.
- CoA + OPC6-3-ketoacyl-CoA <=> acetyl-CoA(4-) + OPC4-CoA in the intracellular. R07895 (EC 2.3.1.16), encoded by LHK_01610. KEGG R07895.
- CoA + OPC8-3-ketoacyl-CoA <=> acetyl-CoA(4-) + OPC6-CoA in the intracellular. R07891 (EC 2.3.1.16), encoded by LHK_01610. KEGG R07891.
- alpha-linolenate + 1-acylglycerophosphocholine <=> a 1,2-diacyl-sn-glycero-3-phosphocholine + H2O in the intracellular. R07859 (EC 3.1.1.4), encoded by LHK_00790. KEGG R07859.
- 2-acylglycerophosphocholine + alpha-linolenate <=> a 1,2-diacyl-sn-glycero-3-phosphocholine + H2O in the intracellular. R07860 (EC 3.1.1.32), encoded by LHK_00790. KEGG R07860.
- H2O + OPC6-trans-2-enoyl-CoA <=> OPC6-3-hydroxyacyl-CoA in the intracellular. R07893 (EC 4.2.1.17, 4.2.1.74), encoded by MetaCyc_GHO5_1017_MONOMER or MetaCyc_GHO5_66_MONOMER or MetaCyc_GHO5_218_MONOMER or MetaCyc_GHO5_219_MONOMER or MetaCyc_GHO5_801_MONOMER or MetaCyc_GHO5_810_MONOMER or MetaCyc_GHO5_1884_MONOMER. KEGG R07893.
- H2O + OPC8-trans-2-enoyl-CoA <=> OPC8-3-hydroxyacyl-CoA in the intracellular. R07889 (EC 4.2.1.17, 4.2.1.74), encoded by MetaCyc_GHO5_1017_MONOMER or MetaCyc_GHO5_66_MONOMER or MetaCyc_GHO5_218_MONOMER or MetaCyc_GHO5_219_MONOMER or MetaCyc_GHO5_801_MONOMER or MetaCyc_GHO5_810_MONOMER or MetaCyc_GHO5_1884_MONOMER. KEGG R07889.
- H2O + OPC4-trans-2-enoyl-CoA <=> OPC4-3-hydroxyacyl-CoA in the intracellular. R07897 (EC 4.2.1.17, 4.2.1.74), encoded by MetaCyc_GHO5_1017_MONOMER or MetaCyc_GHO5_66_MONOMER or MetaCyc_GHO5_218_MONOMER or MetaCyc_GHO5_219_MONOMER or MetaCyc_GHO5_801_MONOMER or MetaCyc_GHO5_810_MONOMER or MetaCyc_GHO5_1884_MONOMER. KEGG R07897.